# Phospholipid Biosynthesis CL(14:0/19:0cycw7/14:0/17:0cycw7) (SMP0634192)

Organism: Dialister succinatiphilus YIT 11850
Category: Metabolite Pathway / Metabolic
Propagated by homology from SMP0001066

## Description
Phospholipids are membrane components in E. coli. The major phospholipids of E. coli are phosphatidylethanolamine, phosphatidylglycerol, and cardiolipin. All phospholipids contain sn-glycerol-3-phosphate esterified with fatty acids at the sn-1 and sn-2 positions. The reaction starts from a glycerone phosphate (dihydroxyacetone phosphate) produced in glycolysis. The glycerone phosphate is transformed into an sn-glycerol 3-phosphate (glycerol 3 phosphate) by NADPH-driven glycerol-3-phosphate dehydrogenase. sn-Glycerol 3-phosphate is transformed to a 1-acyl-sn-glycerol 3-phosphate (lysophosphatidic acid). This can be achieved by an sn-glycerol-3-phosphate acyltransferase that interacts either with a long-chain acyl-CoA or with an acyl-[acp]. The 1-acyl-sn-glycerol 3-phosphate is transformed into a 1,2-diacyl-sn-glycerol 3-phosphate (phosphatidic acid) through a 1-acylglycerol-3-phosphate O-acyltransferase. This compound is then converted into a CPD-diacylglycerol through a CTP phosphatidate cytididyltransferase. CPD-diacylglycerol can be transformed either into an L-1-phosphatidylserine or an L-1-phosphatidylglycerol-phosphate through a phosphatidylserine synthase or a phosphatidylglycerophosphate synthase, respectively. The L-1-phosphatidylserine transforms into L-1-phosphatidylethanolamine through a phosphatidylserine decarboxylase. On the other hand, L-1-phosphatidylglycerol-phosphate gets transformed into an L-1-phosphatidyl-glycerol through a phosphatidylglycerophosphatase. These 2 products combine to produce a cardiolipin and an ethanolamine. The L-1 phosphatidyl-glycerol can also interact with cardiolipin synthase resulting in a glycerol and a cardiolipin.